D-Alanine metabolism in Anaerococcus tetradius
Subsystem of 33036.3 (emmamglass/ProbioticsAndWomensHealth), a genome-scale metabolic model of Anaerococcus tetradius. It holds 3 reactions and 5 genes.
The model file names no subsystems; reactions are grouped by the subsystem or pathway that their identifiers have in BiGG, VMH, KEGG or MetaCyc, so a group may be only a fragment of its pathway.
Identifiers like apr:Apre_0975 are KEGG genes, often of other species, which seem to stand in for this genome's matching genes.

reaction | equation | compartment | EC | gene rule | PMID
ALAR | L-Alanine ⇌ D-Alanine | cytosol | 5.1.1.1 | apr:Apre_0975 | -
ALAALAr | 2 D-Alanine + ATP → ADP + Phosphate + H+ + Ala-Ala | cytosol | 6.3.2.4 | apr:Apre_0437 | -
D-Alanine:poly(ribitol phosphate) ligase (AMP-forming) | (Ribitol phosphate)n + ATP + D-Alanine ⇌ O-D-Alanyl-poly(ribitol phosphate) + PPi + AMP + H+ | cytosol | 6.1.1.13 | cpin:CPIN18020_0989 or ppoy:RE92_23250 or bcy:Bcer98_1744 | -

Genes: apr:Apre_0437, cpin:CPIN18020_0989, ppoy:RE92_23250, bcy:Bcer98_1744, apr:Apre_0975